Pyrimidine catabolism in Staphylococcus aureus O46
Subsystem of AGORA2 Staphylococcus aureus O46, a genome-scale metabolic model of Staphylococcus aureus O46, version 2.01. It holds 10 reactions and 4 genes.

1. DCMP Deaminase, EC 3.5.4.12
   dCMP + H2O + H+ <=> dUMP + Ammonium  (cytosol)
   Genes: SAO46_RS08170
   Rhea 22927; KEGG R01663; MetaNetX MNXR97185

2. 5-Nucleotidase (dUMP), EC 3.1.3.5, 3.1.3.89
   dUMP + H2O => Deoxyuridine + phosphate  (cytosol)
   Genes: SAO46_RS00140
   Rhea 29358; KEGG R02102; MetaNetX MNXR102028

3. 5-Nucleotidase (UMP), EC 3.1.3.5
   H2O + UMP => phosphate + Uridine  (cytosol)
   Genes: SAO46_RS00140
   Rhea 29362; KEGG R00963; MetaNetX MNXR102032

4. Pyrimidine-Nucleoside Phosphorylase (Uracil), EC 2.4.2.2, 2.4.2.3
   phosphate + Uridine <=> alpha-D-Ribose 1-phosphate + uracil  (cytosol)
   Genes: SAO46_RS11200
   Rhea 24391; KEGG R01876; MetaNetX MNXR103377

5. pyrimidine nucleoside phosphorylase cytosine, EC 2.4.2.2
   cytosine + alpha-D-Ribose 1-phosphate <=> Cytidine + phosphate  (cytosol)
   Genes: SAO46_RS11200
   MetaNetX MNXR4547

6. Cytidine Deaminase, EC 3.5.4.5
   Cytidine + H2O + H+ => Ammonium + Uridine  (cytosol)
   Genes: SAO46_RS08065
   Rhea 16072; KEGG R01878; MetaNetX MNXR97039

7. 5-Nucleotidase (dCMP), EC 3.1.3.5, 3.1.3.89
   dCMP + H2O => Deoxycytidine + phosphate  (cytosol)
   Genes: SAO46_RS00140
   Rhea 29366; KEGG R01664; MetaNetX MNXR102033

8. Deoxycytidine Deaminase, EC 3.5.4.5
   Deoxycytidine + H2O + H+ => Deoxyuridine + Ammonium  (cytosol)
   Genes: SAO46_RS08065
   Rhea 13436; KEGG R02485; MetaNetX MNXR97207

9. 5-Nucleotidase (CMP), EC 3.1.3.5, 3.1.3.91
   CMP + H2O => Cytidine + phosphate  (cytosol)
   Genes: SAO46_RS00140
   Rhea 29370; KEGG R00511; MetaNetX MNXR102034

10. 5-Nucleotidase (dTMP), EC 3.1.3.35, 3.1.3.5, 3.1.3.89
   dTMP + H2O => phosphate + Thymidine  (cytosol)
   Genes: SAO46_RS00140
   Rhea 11083; KEGG R01569; MetaNetX MNXR102035